# Arginine and proline metabolism - Actinomyces sp. zg-332
KEGG pathway actm00330
Organism: Actinomyces sp. zg-332 (Prokaryotes > Bacteria > Actinomycetota > Actinomyces)
The steps and any description are KEGG's general ones. This genome's genes are matched to them by orthology.
Class: Metabolism > Amino acid metabolism

[Proline degradation, proline => glutamate (module M00970, complete in this genome)]
1. L-Proline => (S)-1-Pyrroline-5-carboxylate. L-Proline + Quinone <=> (S)-1-Pyrroline-5-carboxylate + Hydroquinone (R01253, EC 1.5.5.2). Catalysed by RHH-type transcriptional regulator, proline utilization regulon repressor / proline dehydrogenase / delta 1-pyrroline-5-carboxylate dehydrogenase: HCQ94_04545.
2. (S)-1-Pyrroline-5-carboxylate <=> L-Glutamate 5-semialdehyde. L-Glutamate 5-semialdehyde <=> (S)-1-Pyrroline-5-carboxylate + H2O (R03314). Non-enzymatic.
3. L-Glutamate 5-semialdehyde => L-Glutamate. L-Glutamate 5-semialdehyde + NADP+ + H2O <=> L-Glutamate + NADPH + H+ (R13148, EC 1.2.1.88). Catalysed by RHH-type transcriptional regulator, proline utilization regulon repressor / proline dehydrogenase / delta 1-pyrroline-5-carboxylate dehydrogenase: HCQ94_04545.

[Proline biosynthesis, glutamate => proline (module M00015, partly present)]
1. L-Glutamate => L-Glutamyl 5-phosphate. ATP + L-Glutamate <=> ADP + L-Glutamyl 5-phosphate (R00239, EC 2.7.2.11). Catalysed by glutamate 5-kinase: HCQ94_01750.
2. L-Glutamyl 5-phosphate => L-Glutamate 5-semialdehyde. L-Glutamate 5-semialdehyde + Orthophosphate + NADP+ <=> L-Glutamyl 5-phosphate + NADPH + H+ (R03313, EC 1.2.1.41). Catalysed by glutamate-5-semialdehyde dehydrogenase: HCQ94_01755.
3. L-Glutamate 5-semialdehyde <=> (S)-1-Pyrroline-5-carboxylate. L-Glutamate 5-semialdehyde <=> (S)-1-Pyrroline-5-carboxylate + H2O (R03314). Non-enzymatic.
4. (S)-1-Pyrroline-5-carboxylate <=> L-Proline. Reaction R01251. No gene is listed for this step.

[Further reactions]
* L-Arginine <=> Guanidinoacetate. L-Arginine + Glycine <=> L-Ornithine + Guanidinoacetate (R00565, EC 2.1.4.1). Catalysed by glycine amidinotransferase: HCQ94_05555.
* 4-Guanidinobutanamide => 4-Guanidinobutanoate. 4-Guanidinobutanamide + H2O <=> 4-Guanidinobutanoate + Ammonia (R03180, EC 3.5.1.4). Catalysed by amidase: HCQ94_04140.
* 4-Aminobutanoate => 4-Guanidinobutanoate. L-Arginine + 4-Aminobutanoate <=> L-Ornithine + 4-Guanidinobutanoate (R01989, EC 2.1.4.1). Catalysed by glycine amidinotransferase: HCQ94_05555.
* Creatinine <=> Creatine. Creatinine + H2O <=> Creatine (R01884, EC 3.5.2.10). Catalysed by creatinine amidohydrolase: HCQ94_05545.
* L-Glutamate 5-semialdehyde => L-Glutamate. L-Glutamate 5-semialdehyde + NAD+ + H2O <=> L-Glutamate + NADH + H+ (R00245, EC 1.2.1.88). Catalysed by RHH-type transcriptional regulator, proline utilization regulon repressor / proline dehydrogenase / delta 1-pyrroline-5-carboxylate dehydrogenase: HCQ94_04545.
* (S)-1-Pyrroline-5-carboxylate => L-Glutamate. (S)-1-Pyrroline-5-carboxylate + NAD+ + 2 H2O <=> L-Glutamate + NADH + H+ (R00707, EC 1.2.1.88). Catalysed by RHH-type transcriptional regulator, proline utilization regulon repressor / proline dehydrogenase / delta 1-pyrroline-5-carboxylate dehydrogenase: HCQ94_04545.
* L-4-Hydroxyglutamate semialdehyde => L-erythro-4-Hydroxyglutamate. L-erythro-4-Hydroxyglutamate + NADH + H+ <=> L-4-Hydroxyglutamate semialdehyde + NAD+ + H2O (R05051, EC 1.2.1.88). Catalysed by RHH-type transcriptional regulator, proline utilization regulon repressor / proline dehydrogenase / delta 1-pyrroline-5-carboxylate dehydrogenase: HCQ94_04545.
* L-erythro-4-Hydroxyglutamate => (4R)-4-Hydroxy-2-oxoglutarate. L-erythro-4-Hydroxyglutamate + 2-Oxoglutarate <=> (4R)-4-Hydroxy-2-oxoglutarate + L-Glutamate (R05052, EC 2.6.1.1). Catalysed by aspartate aminotransferase: HCQ94_05380.
* L-1-Pyrroline-3-hydroxy-5-carboxylate => L-erythro-4-Hydroxyglutamate. L-1-Pyrroline-3-hydroxy-5-carboxylate + NAD+ + 2 H2O <=> L-erythro-4-Hydroxyglutamate + NADH + H+ (R04444, EC 1.2.1.88). Catalysed by RHH-type transcriptional regulator, proline utilization regulon repressor / proline dehydrogenase / delta 1-pyrroline-5-carboxylate dehydrogenase: HCQ94_04545.
* L-1-Pyrroline-3-hydroxy-5-carboxylate => L-erythro-4-Hydroxyglutamate. L-1-Pyrroline-3-hydroxy-5-carboxylate + NADP+ + 2 H2O <=> L-erythro-4-Hydroxyglutamate + NADPH + H+ (R04445, EC 1.2.1.88). Catalysed by RHH-type transcriptional regulator, proline utilization regulon repressor / proline dehydrogenase / delta 1-pyrroline-5-carboxylate dehydrogenase: HCQ94_04545.
* Peptide => L-Proline. Peptide + H2O <=> L-Proline + Peptide (R00135, EC 3.4.11.5). Catalysed by proline iminopeptidase: pip (HCQ94_04675).

[Modules complete in this genome]
* Proline degradation, proline => glutamate (M00970)
